One subsystem of EMBL GEMs Stenotrophomonas maltophilia K279a, a genome-scale metabolic model of Stenotrophomonas maltophilia K279a: 39 reactions and 26 genes.
The model file names no subsystems; reactions are grouped by the subsystem or pathway that their identifiers have in BiGG, VMH, KEGG or MetaCyc, so a group may be only a fragment of its pathway.

reaction | equation | compartment | EC | gene rule | PMID
4 aminobutyrate reversible transport in via proton symport | 4-Aminobutanoate [extracellular space] + H+ [extracellular space] ⇌ 4-Aminobutanoate [cytosol] + H+ [cytosol] | several | - | K7574_RS15535 [WP_005410628_1] | -
Acetoacetate transport via proton symport | Acetoacetate [extracellular space] + H+ [extracellular space] ⇌ Acetoacetate [cytosol] + H+ [cytosol] | several | - | WP_044571013.1 | -
Acetaldehyde reversible transport | Acetaldehyde [extracellular space] ⇌ Acetaldehyde [cytosol] | several | - | none (spontaneous) | -
2 oxoglutarate reversible transport via symport | 2-Oxoglutarate [extracellular space] + H+ [extracellular space] ⇌ 2-Oxoglutarate [cytosol] + H+ [cytosol] | several | - | WP_012478882.1 | -
L alanine reversible transport via proton symport | L-Alanine [extracellular space] + H+ [extracellular space] ⇌ L-Alanine [cytosol] + H+ [cytosol] | several | - | cycA [WP_005412098_1] or WP_012481117.1 | -
L arganine reversible transport via proton symport | L-Arginine [extracellular space] + H+ [extracellular space] → L-Arginine [cytosol] + H+ [cytosol] | several | - | WP_012480054.1 or (K7574_RS09500 [WP_005409456_1] and WP_012480054.1) | -
Aspartate transport via proton symport (2 H) | L-Aspartate [extracellular space] + 2 H+ [extracellular space] → L-Aspartate [cytosol] + 2 H+ [cytosol] | several | - | K7574_RS17315 [WP_005410972_1] | -
Butyrate transport via proton symport, reversible | Butyrate (n-C4:0) [extracellular space] + H+ [extracellular space] ⇌ Butyrate (n-C4:0) [cytosol] + H+ [cytosol] | several | - | WP_044571013.1 | -
Benzoate transport (diffusion) | Benzoate [extracellular space] ⇌ Benzoate [cytosol] | several | - | none (spontaneous) | -
Choline transport via proton symport | Choline [extracellular space] + H+ [extracellular space] ⇌ Choline [cytosol] + H+ [cytosol] | several | - | WP_012480528.1 | -
CO2 transporter via diffusion | CO2 [extracellular space] ⇌ CO2 [cytosol] | several | - | none (spontaneous) | -
Deoxyadenosine transport in via proton symport | Deoxyadenosine [extracellular space] + H+ [extracellular space] → Deoxyadenosine [cytosol] + H+ [cytosol] | several | - | K7574_RS03530 [WP_005408115_1] | -
Deoxycytidine transport in via proton symport | Deoxycytidine [extracellular space] + H+ [extracellular space] → Deoxycytidine [cytosol] + H+ [cytosol] | several | - | K7574_RS03530 [WP_005408115_1] | -
D lactate transport via proton symport | H+ [extracellular space] + D-Lactate [extracellular space] ⇌ H+ [cytosol] + D-Lactate [cytosol] | several | - | WP_012480579.1 | -
Deoxyuridine transport in via proton symport | Deoxyuridine [extracellular space] + H+ [extracellular space] → Deoxyuridine [cytosol] + H+ [cytosol] | several | - | K7574_RS03530 [WP_005408115_1] | -
Ethanolamine transport via diffusion  extracellular | Ethanolamine [extracellular space] ⇌ Ethanolamine [cytosol] | several | - | - | -
Fumarate transport via proton symport (2 H) | Fumarate [extracellular space] + 2 H+ [extracellular space] → Fumarate [cytosol] + 2 H+ [cytosol] | several | - | K7574_RS17315 [WP_005410972_1] | -
D-glucose transport in via proton symport | D-Glucose [extracellular space] + H+ [extracellular space] → D-Glucose [cytosol] + H+ [cytosol] | several | - | WP_005408163.1 or WP_005409446.1 | -
Glycolate transport via proton symport, reversible | Glycolate [extracellular space] + H+ [extracellular space] ⇌ Glycolate [cytosol] + H+ [cytosol] | several | - | WP_012480579.1 | -
Glycine reversible transport via proton symport | Glycine [extracellular space] + H+ [extracellular space] ⇌ Glycine [cytosol] + H+ [cytosol] | several | - | cycA [WP_005412098_1] | -
H2O transport via diffusion | H2O [extracellular space] ⇌ H2O [cytosol] | several | - | WP_012480978.1 (can also be spontaneous) | -
H2St | Hydrogen sulfide [extracellular space] ⇌ Hydrogen sulfide [cytosol] | several | - | none (spontaneous) | -
Potassium reversible transport  via proton symport | H+ [extracellular space] + Potassium [extracellular space] → H+ [cytosol] + Potassium [cytosol] | several | - | WP_012480196.1 | -
Lactose transport via proton symport | H+ [extracellular space] + Lactose [extracellular space] ⇌ H+ [cytosol] + Lactose [cytosol] | several | - | - | -
L lactate reversible transport via proton symport | H+ [extracellular space] + L-Lactate [extracellular space] ⇌ H+ [cytosol] + L-Lactate [cytosol] | several | - | WP_012480579.1 | -
Malate transport via proton symport (2 H) | 2 H+ [extracellular space] + L-Malate [extracellular space] → 2 H+ [cytosol] + L-Malate [cytosol] | several | - | K7574_RS17315 [WP_005410972_1] | -
Sodium proton antiporter  HNA is 11 | Sodium [cytosol] + H+ [extracellular space] → H+ [cytosol] + Sodium [extracellular space] | several | - | K7574_RS02495 [WP_005407909_1] or K7574_RS19130 [WP_005411334_1] or WP_012481446.1 or WP_012481448.1 or WP_012481449.1 or WP_012481450.1 | -
Ammonia reversible transport | Ammonium [extracellular space] ⇌ Ammonium [cytosol] | several | - | WP_043034922.1 (can also be spontaneous) | -
NMN permease | NMN [extracellular space] → NMN [cytosol] | several | - | WP_012478928.1 | -
O2 transport  diffusion | O2 [extracellular space] ⇌ O2 [cytosol] | several | - | none (spontaneous) | -
Phosphate reversible transport via symport | H+ [extracellular space] + Phosphate [extracellular space] ⇌ H+ [cytosol] + Phosphate [cytosol] | several | - | WP_012479720.1 | -
L proline reversible transport via proton symport | H+ [extracellular space] + L-Proline [extracellular space] ⇌ H+ [cytosol] + L-Proline [cytosol] | several | - | WP_044570299.1 | -
Pyridoxine transport via diffusion | Pyridoxine [extracellular space] ⇌ Pyridoxine [cytosol] | several | - | - | -
SO4t4 2 | 2 Sodium [extracellular space] + Sulfate [extracellular space] → 2 Sodium [cytosol] + Sulfate [cytosol] | several | - | WP_005414317.1 | -
Succinate transport via proton symport (2 H) | 2 H+ [extracellular space] + Succinate [extracellular space] → 2 H+ [cytosol] + Succinate [cytosol] | several | - | K7574_RS17315 [WP_005410972_1] | -
Succinate transport via proton symport | H+ [extracellular space] + Succinate [extracellular space] ⇌ H+ [cytosol] + Succinate [cytosol] | several | - | - | -
Urea transport via facilitate diffusion | Urea [extracellular space] ⇌ Urea [cytosol] | several | - | - | -
Uridine transport in via proton symport | H+ [extracellular space] + Uridine [extracellular space] → H+ [cytosol] + Uridine [cytosol] | several | - | K7574_RS03530 [WP_005408115_1] | -
Xanthine reversible transport | Xanthine [extracellular space] ⇌ Xanthine [cytosol] | several | - | - | -

Subsystem: Transport, extracellular